A KEGG organism pathway
Organism: Streptomyces sp. CdTB01 (Prokaryotes > Bacteria > Actinomycetota > Streptomyces)
The steps and any description are KEGG's general ones. This genome's genes are matched to them by orthology.

Interactions and regulation (reference wiring, genes placed by orthology)
  Orthophosphate is linked to the complex of pstB + AS200_09465 [pstA]/AS200_24660 [pstA] + AS200_24655 [pstC] + AS200_09460 [pstS]/AS200_24650 [pstS] (relation type not given).
  Teichoic acid is linked to the complex of AS200_09015 [tagH]/AS200_27460 [tagH] + AS200_09020 [tagG]/AS200_27465 [tagG] (relation type not given).
  Alkanesulfonate is linked to the complex of AS200_01145 [ssuB] group (AS200_01145 [ssuB], AS200_11780 [ssuB], AS200_12895 [ssuB], AS200_29265 [ssuB], AS200_41970 [ssuB], AS200_42060 [ssuB], AS200_42090 [ssuB], AS200_43660 [ssuB]) + AS200_01150 [ssuC] group (AS200_01150 [ssuC], AS200_11785 [ssuC], AS200_12890 [ssuC], AS200_29270 [ssuC], AS200_41965 [ssuC], AS200_42065 [ssuC], AS200_42085 [ssuC], AS200_43655 [ssuC]) + AS200_01140 [ssuA] group (AS200_01140 [ssuA], AS200_12885 [ssuA], AS200_29275 [ssuA], AS200_41975 [ssuA], AS200_42070 [ssuA], AS200_42095 [ssuA], AS200_43650 [ssuA]) (relation type not given).
  Hemine is linked to the complex of AS200_04980 [hrtA] + AS200_04985 [hrtB] (relation type not given).
  Oleandomycin is linked to the complex of AS200_31550 [oleC4] + AS200_31545 [oleC5] (relation type not given).
  Spermidine/Putrescine is linked to the complex of AS200_13820 [potA] + AS200_13815 [potB] + AS200_13810 [potC] + AS200_13825 [potD]/AS200_13890 [potD] (relation type not given).
  Thiamine is linked to the complex of AS200_13955 [thiQ] + AS200_13960 [thiP] + AS200_13965 [thiB] (relation type not given).
  Molybdate is linked to the complex of AS200_36830 [modC] + AS200_36835 [modB] + AS200_36840 [modA] (relation type not given).
  L-Cystine is linked to the complex of AS200_14525 [tcyC] + AS200_14520 [tcyB]/AS200_44740 [tcyB] + AS200_14515 [tcyA]/AS200_44745 [tcyA] (relation type not given).
  L-Glutamate is linked to the complex of AS200_11075 [gluA]/AS200_13150 [gluA] + AS200_13165 [gluD] + AS200_13160 [gluC] + AS200_13155 [gluB] (relation type not given).
  Maltose/Maltodextrin is linked to AS200_04045 [msmX] group (AS200_04045 [msmX], AS200_07980 [msmX], AS200_25085 [msmX], AS200_29215 [msmX], AS200_29225 [msmX], AS200_34855 [msmX]) (relation type not given).
  Betaine/Choline/L-Proline is linked to the complex of AS200_19615 [proV]/AS200_35480 [proV]/AS200_38845 [proV] + AS200_35485 [proW]/AS200_19610 [proW]/AS200_38850 [proW] + AS200_19605 [proX]/AS200_38855 [proX] (relation type not given).
  Betaine/Choline/L-Proline is linked to the complex of AS200_12075 [opuA] + AS200_12065 [opuBD]/AS200_12070 [opuBD] + AS200_12040 [opuC] (relation type not given).
  Galactose oligosaccharide/Cyclomaltodextrin/Maltodextrin is linked to the complex of AS200_04045 [msmX] group + AS200_31685 [ganQ] + AS200_31680 [ganP] + AS200_31675 [cycB] (relation type not given).
  L-Valine/L-Leucine/L-Isoleucine is linked to the complex of AS200_32950 [livF]/AS200_34560 [livF] + AS200_32955 [livG] + AS200_32960 [livM] + AS200_32965 [livH] + AS200_25840 [livK]/AS200_32970 [livK] (relation type not given).
  Melibiose/Raffinose/Isomaltotriose is linked to the complex of AS200_04045 [msmX] group + AS200_03375 [msmG] group (AS200_03375 [msmG], AS200_12325 [msmG], AS200_27605 [msmG], AS200_36885 [msmG]) + AS200_03380 [msmF] group (AS200_03380 [msmF], AS200_12330 [msmF], AS200_27610 [msmF], AS200_36880 [msmF]) + AS200_03385 [msmE] group (AS200_03385 [msmE], AS200_12335 [msmE], AS200_27615 [msmE], AS200_36875 [msmE]) (relation type not given).
  Mannitol/D-Sorbitol is linked to the complex of AS200_04045 [msmX] group + AS200_33680 [smoG]/AS200_42200 [smoG] + AS200_33685 [smoF]/AS200_42195 [smoF] + AS200_33690 [smoE]/AS200_42190 [smoE] (relation type not given).
  D-Methionine is linked to the complex of AS200_35820 [metN] + AS200_35825 [metI] + AS200_35830 [metQ] (relation type not given).
  Urea is linked to AS200_44015 [urtA] (relation type not given).
  Sucrose/Maltose/alpha,alpha-Trehalose is linked to the complex of AS200_27530 [aglE]/AS200_33420 [aglE] + AS200_04045 [msmX] group + AS200_27520 [aglG]/AS200_33430 [aglG] + AS200_27525 [aglF]/AS200_33425 [aglF] (relation type not given).
  Digalacturonate is linked to the complex of AS200_05785 [aguG] + AS200_05790 [aguF] + AS200_05795 [aguE] (relation type not given).
  Aldotetraouronic acid is linked to the complex of AS200_13750 [lplC] + AS200_13755 [lplB] + AS200_13760 [lplA] (relation type not given).
  Oligopeptide is linked to the complex of AS200_18240 [oppF]/AS200_18305 [oppF] + AS200_18245 [oppD]/AS200_18310 [oppD] + AS200_18250 [oppC]/AS200_18315 [oppC] + AS200_18255 [oppB]/AS200_18320 [oppB] + AS200_18260 [oppA]/AS200_18325 [oppA] (relation type not given).
  alpha,alpha-Trehalose/Maltose is linked to the complex of AS200_04040 [thuG] + AS200_04035 [thuF] + AS200_04030 [thuE]/AS200_22970 [thuE]/AS200_33410 [thuE] (relation type not given).
  N-Acetyl-D-glucosamine is linked to the complex of AS200_12410 [ngcG] + AS200_12415 [ngcF] + AS200_12420 [ngcE] (relation type not given).
  Cellobiose is linked to the complex of AS200_04045 [msmX] group + AS200_09935 [cebG] group (AS200_09935 [cebG], AS200_28370 [cebG], AS200_34175 [cebG], AS200_43315 [cebG]) + AS200_09930 [cebF] group (AS200_09930 [cebF], AS200_28375 [cebF], AS200_34180 [cebF], AS200_43320 [cebF]) + AS200_09925 [cebE] group (AS200_09925 [cebE], AS200_28380 [cebE], AS200_34185 [cebE], AS200_43325 [cebE], AS200_43330 [cebE]) (relation type not given).
  Chitobiose is linked to the complex of AS200_07940 [chiG] + AS200_07945 [chiF] + AS200_07950 [chiE] (relation type not given).
  alpha-1,5-L-Arabinobiose/alpha-1,5-L-Arabinotriose/alpha-1,5-L-Arabinotetraose is linked to AS200_04045 [msmX] group (relation type not given).
  Chitobiose is linked to the complex of AS200_17560 [dasC] + AS200_17565 [dasB] + AS200_07600 [dasA]/AS200_17570 [dasA] + AS200_04045 [msmX] group (relation type not given).
  Phospholipid is linked to the complex of AS200_44085 [mlaF] + AS200_44075 [mlaE]/AS200_44080 [mlaE] + AS200_44045 [mlaD] group (AS200_44045 [mlaD], AS200_44050 [mlaD], AS200_44055 [mlaD], AS200_44060 [mlaD], AS200_44065 [mlaD], AS200_44070 [mlaD]) (relation type not given).
  Coelichelin/Fe-enterobactin is linked to the complex of AS200_28465 [desE] + AS200_34380 [fepD] + AS200_34390 [fepC] + AS200_34385 [fepG] (relation type not given).
  D-Glucose/D-Mannose is linked to AS200_04045 [msmX] group (relation type not given).
  Adenosine/Inosine/Uridine is linked to the complex of AS200_19290 [bmpA] + AS200_19275 [nupC] + AS200_19285 [nupA] + AS200_19280 [nupB] (relation type not given).
  Zinc cation is linked to the complex of AS200_30035 [znuC] + AS200_30030 [znuB] + AS200_30040 [znuA] (relation type not given).
  D-Xylose is linked to the complex of AS200_12395 [xylG] + AS200_12390 [xylH] + AS200_12400 [xylF]/AS200_22590 [xylF]/AS200_22875 [xylF] (relation type not given).
  AI-2/D-Ribose/D-Xylose is linked to the complex of AS200_28645 [rbsA] + AS200_02090 [rbsB]/AS200_07895 [rbsB]/AS200_28640 [rbsB] (relation type not given).
  Cobalt ion is linked to the complex of AS200_26585 [cbiQ] + AS200_26590 [cbiM] + AS200_26580 [cbiO] (relation type not given).
  Nickel is linked to the complex of AS200_26585 [cbiQ] + AS200_26590 [cbiM] + AS200_26580 [cbiO] (relation type not given).
  Biotin is linked to AS200_29285 [bioY] (relation type not given).
  D-Fructose is linked to the complex of AS200_41865 [frcA] + AS200_41860 [frcC] + AS200_41855 [frcB] (relation type not given).
  D-Rhamnose is linked to the complex of AS200_06740 [rhaT] + AS200_06730 [rhaQ] + AS200_06735 [rhaP] + AS200_06725 [rhaS] (relation type not given).
  Biotin is linked to the complex of AS200_30965 [ecfT] + AS200_29285 [bioY] (relation type not given).

Genes
  AS200_01140: sulfate ABC transporter substrate-binding protein [K15553]
  AS200_12885: nitrate ABC transporter substrate-binding protein [K15553]
  AS200_29275: ABC transporter substrate-binding protein [K15553]
  AS200_41975: aliphatic sulfonate ABC transporter substrate-binding protein [K15553]
  AS200_42070: ABC transporter substrate-binding protein [K15553]
  AS200_42095: sulfate ABC transporter substrate-binding protein [K15553]
  AS200_43650: ABC transporter substrate-binding protein [K15553]
  AS200_01150: sulfate ABC transporter permease [K15554]
  AS200_11785: sulfate ABC transporter permease [K15554]
  AS200_12890: ABC transporter permease [K15554]
  AS200_29270: ABC transporter permease [K15554]
  AS200_41965: ABC transporter permease [K15554]
  AS200_42065: ABC transporter permease [K15554]
  AS200_42085: sulfate ABC transporter permease [K15554]
  AS200_43655: ABC transporter permease [K15554]
  AS200_01145: sulfate ABC transporter ATP-binding protein [K15555; EC 7.6.2.14]
  AS200_11780: sulfate ABC transporter ATP-binding protein [K15555; EC 7.6.2.14]
  AS200_12895: mannosyltransferase [K15555; EC 7.6.2.14]
  AS200_29265: sulfonate ABC transporter ATP-binding protein [K15555; EC 7.6.2.14]
  AS200_41970: sulfonate ABC transporter ATP-binding protein [K15555; EC 7.6.2.14]
  AS200_42060: ABC transporter ATP-binding protein [K15555; EC 7.6.2.14]
  AS200_42090: sulfate ABC transporter ATP-binding protein [K15555; EC 7.6.2.14]
  AS200_43660: mannosyltransferase [K15555; EC 7.6.2.14]
  AS200_36840: molybdate-binding protein [K02020]
  AS200_36835: molybdenum ABC transporter permease [K02018]
  AS200_36830: ABC transporter ATP-binding protein [K02017; EC 7.3.2.5]
  AS200_13965: ABC transporter substrate-binding protein [K02064]
  AS200_13960: iron ABC transporter permease [K02063]
  AS200_13955: iron ABC transporter ATP-binding protein [K02062; EC 7.6.2.15]
  AS200_13825: ABC transporter substrate-binding protein [K11069]
  AS200_13890: polyamine ABC transporter substrate-binding protein [K11069]
  AS200_13810: ABC transporter permease [K11070]
  AS200_13815: ABC transporter permease [K11071]
  AS200_13820: spermidine/putrescine ABC transporter ATP-binding protein [K11072; EC 7.6.2.11]
  AS200_19605: glycine/betaine ABC transporter substrate-binding protein [K02002]
  AS200_35485: glycine/betaine ABC transporter permease [K02001]
  AS200_38855: glycine/betaine ABC transporter substrate-binding protein [K02002]
  AS200_19610: glycine/betaine ABC transporter permease [K02001]
  AS200_38850: ABC transporter permease [K02001]
  AS200_19615: glycine/betaine ABC transporter ATP-binding protein [K02000; EC 7.6.2.9]
  AS200_35480: glycine/betaine ABC transporter ATP-binding protein [K02000; EC 7.6.2.9]
  AS200_38845: glycine/betaine ABC transporter ATP-binding protein [K02000; EC 7.6.2.9]
  AS200_12040: glycine/betaine ABC transporter substrate-binding protein [K05845]
  AS200_12065: ABC transporter permease [K05846]
  AS200_12070: ABC transporter permease [K05846]
  AS200_12075: proline/glycine betaine ABC transporter ATP-binding protein [K05847; EC 7.6.2.9]
  AS200_04045: ABC transporter ATP-binding protein [K10112; EC 7.5.2.-]
  AS200_07980: sugar ABC transporter ATP-binding protein [K10112; EC 7.5.2.-]
  AS200_25085: sugar ABC transporter ATP-binding protein [K10112; EC 7.5.2.-]
  AS200_29215: ABC transporter [K10112; EC 7.5.2.-]
  AS200_29225: ABC transporter [K10112; EC 7.5.2.-]
  AS200_34855: sugar ABC transporter ATP-binding protein [K10112; EC 7.5.2.-]
  AS200_31675: sugar ABC transporter substrate-binding protein [K15770]
  AS200_31680: ABC transporter permease [K15771]
  AS200_31685: ABC transporter permease [K15772]
  AS200_03385: sugar ABC transporter substrate-binding protein [K10117]
  AS200_12335: sugar ABC transporter substrate-binding protein [K10117]
  AS200_27615: sugar ABC transporter substrate-binding protein [K10117]
  AS200_36875: ABC transporter substrate-binding protein [K10117]
  AS200_03380: ABC transporter [K10118]
  AS200_12330: ABC transporter permease [K10118]
  AS200_27610: ABC transporter permease [K10118]
  AS200_36880: sugar ABC transporter permease [K10118]
  AS200_03375: ABC transporter permease [K10119]
  AS200_12325: sugar ABC transporter permease [K10119]
  AS200_27605: ABC transporter permease [K10119]
  AS200_36885: thiamine ABC transporter ATP-binding protein [K10119]
  AS200_33690: sugar ABC transporter substrate-binding protein [K10227]
  AS200_42190: sugar ABC transporter substrate-binding protein [K10227]
  AS200_33685: sugar ABC transporter permease [K10228]
  AS200_42195: sugar ABC transporter permease [K10228]
  AS200_33680: sugar ABC transporter permease [K10229]
  AS200_42200: sugar ABC transporter permease [K10229]
  AS200_27530: sugar ABC transporter substrate-binding protein [K10232]
  AS200_33420: sugar ABC transporter substrate-binding protein [K10232]
  AS200_27525: ABC transporter permease [K10233]
  AS200_33425: ABC transporter permease [K10233]
  AS200_27520: sugar ABC transporter permease [K10234]
  AS200_33430: sugar ABC transporter permease [K10234]
  AS200_05795: ABC transporter [K17241]
  AS200_05790: sugar ABC transporter permease [K17242]
  AS200_05785: sugar ABC transporter permease [K17243]
  AS200_13760: Tat pathway signal sequence domain protein [K17318]
  AS200_13755: polysaccharide ABC transporter ATP-binding protein [K17319]
  AS200_13750: ABC transporter permease [K17320]
  AS200_04030: ABC transporter substrate-binding protein [K10236]
  AS200_22970: ABC transporter substrate-binding protein [K10236]
  AS200_33410: ABC transporter substrate-binding protein [K10236]
  AS200_04035: ABC transporter permease [K10237]
  AS200_04040: sugar ABC transporter permease [K10238]
  AS200_12420: sugar ABC transporter substrate-binding protein [K10200]
  AS200_12415: ABC transporter permease [K10201]
  AS200_12410: sugar ABC transporter permease [K10202]
  AS200_09925: sugar ABC transporter substrate-binding protein [K10240]
  AS200_28380: sugar-binding protein [K10240]
  AS200_34185: sugar-binding protein [K10240]
  AS200_43325: sugar-binding protein [K10240]
  AS200_43330: sugar-binding protein [K10240]
  AS200_09930: cytochrome C biogenesis protein [K10241]
  AS200_28375: ABC transporter permease [K10241]
  AS200_34180: ABC transporter permease [K10241]
  AS200_43320: ABC transporter permease [K10241]
  AS200_09935: sugar ABC transporter permease [K10242]
  AS200_28370: sugar ABC transporter permease [K10242]
  AS200_34175: sugar ABC transporter permease [K10242]
  AS200_43315: sugar ABC transporter permease [K10242]
  AS200_07600: sugar transporter [K17329]
  AS200_17570: sugar ABC transporter substrate-binding protein [K17329]
  AS200_17565: sugar ABC transporter permease [K17330]
  AS200_17560: sugar ABC transporter permease [K17331]
  AS200_07950: ABC transporter substrate-binding protein [K17244]
  AS200_07945: ABC transporter permease [K17245]
  AS200_07940: ABC transporter permease [K17246]
  AS200_30550: sugar ABC transporter substrate-binding protein [K10546]
  AS200_42850: sugar ABC transporter substrate-binding protein [K10546]
  AS200_30540: sugar ABC transporter permease [K10547]
  AS200_42855: sugar ABC transporter permease [K10547]
  AS200_30545: ABC transporter ATP-binding protein [K10548; EC 7.5.2.-]
  AS200_42860: ABC transporter ATP-binding protein [K10548; EC 7.5.2.-]
  AS200_44045: ABC transporter substrate-binding protein [K02067]
  AS200_44050: mammalian cell entry protein [K02067]
  AS200_44055: mammalian cell entry protein [K02067]
  AS200_44060: ABC transporter substrate-binding protein [K02067]
  AS200_44065: ABC transporter substrate-binding protein [K02067]
  AS200_44070: mammalian cell entry protein [K02067]
  AS200_44075: ABC transporter permease [K02066]
  AS200_44080: ABC transporter permease [K02066]
  AS200_44085: ABC transporter ATP-binding protein [K02065]
  AS200_19290: ABC transporter substrate-binding protein [K07335]
  AS200_19280: sugar ABC transporter permease [K23535]
  AS200_19275: ABC transporter permease [K23536]
  AS200_19285: heme ABC transporter ATP-binding protein [K23537]
  AS200_02090: ABC transporter substrate-binding protein [K10439]
  AS200_07895: ABC transporter substrate-binding protein [K10439]
  AS200_28640: transporter [K10439]
  AS200_28645: sugar ABC transporter ATP-binding protein [K10441; EC 7.5.2.7]
  AS200_28630: ribose ABC transporter [K06726; EC 5.4.99.62]
  AS200_12400: ABC transporter substrate-binding protein [K10543]
  AS200_22590: ABC transporter substrate-binding protein [K10543]
  AS200_22875: ABC transporter substrate-binding protein [K10543]
  AS200_12390: ABC transporter permease [K10544]
  AS200_12395: sugar ABC transporter ATP-binding protein [K10545; EC 7.5.2.10]
  AS200_41855: sugar ABC transporter [K10552]
  AS200_41860: ABC transporter permease [K10553]
  AS200_41865: sugar ABC transporter ATP-binding protein [K10554]
  AS200_06725: sugar ABC transporter substrate-binding protein [K10559]
  AS200_06735: ATPase [K10560]
  AS200_06730: ATPase [K10561]
  AS200_06740: D-ribose transporter ATP-binding protein [K10562; EC 7.5.2.-]
  AS200_09460: phosphate ABC transporter substrate-binding protein [K02040]
  AS200_24650: phosphate-binding protein [K02040]
  AS200_24655: phosphate ABC transporter permease [K02037]
  AS200_09465: phosphate ABC transporter permease [K02038]
  AS200_24660: phosphate ABC transporter permease [K02038]
  pstB (AS200_24665): phosphate ABC transporter ATP-binding protein [K02036; EC 7.3.2.1]
  AS200_13155: glutamate-binding protein [K10005]
  AS200_13160: glutamate ABC transporter permease [K10006]
  AS200_13165: amino acid ABC transporter permease [K10007]
  AS200_11075: glutamate ABC transporter ATP-binding protein [K10008; EC 7.4.2.1]
  AS200_13150: glutamate ABC transporter ATP-binding protein [K10008; EC 7.4.2.1]
  AS200_14515: ABC transporter substrate-binding protein [K02424]
  AS200_44745: ABC transporter substrate-binding protein [K02424]
  AS200_14520: ABC transporter permease [K10009]
  AS200_44740: ABC transporter permease [K10009]
  AS200_14525: ectoine/hydroxyectoine ABC transporter ATP-binding protein EhuA [K10010; EC 7.4.2.1]
  AS200_25840: hypothetical protein [K01999]
  AS200_32970: branched chain amino acid ABC transporter substrate-binding protein [K01999]
  AS200_32965: ABC transporter permease [K01997]
  AS200_32960: branched-chain amino acid ABC transporter permease [K01998]
  AS200_32955: ABC transporter ATP-binding protein [K01995]
  AS200_32950: ABC transporter ATP-binding protein [K01996]
  AS200_34560: ABC transporter [K01996]
  AS200_35830: metal ABC transporter substrate-binding protein [K02073]
  AS200_35825: ABC transporter permease [K02072]
  AS200_35820: methionine ABC transporter ATP-binding protein [K02071]
  AS200_44015: hypothetical protein [K11959]
  AS200_18260: peptide ABC transporter substrate-binding protein [K15580]
  AS200_18325: peptide ABC transporter substrate-binding protein [K15580]
  AS200_18255: ABC transporter permease [K15581]
  AS200_18320: ABC transporter permease [K15581]
  AS200_18250: peptide ABC transporter permease [K15582]
  AS200_18315: peptide ABC transporter permease [K15582]
  AS200_18245: methionine ABC transporter ATP-binding protein [K15583]
  AS200_18310: methionine ABC transporter ATP-binding protein [K15583]
  AS200_18240: peptide ABC transporter ATP-binding protein [K10823]
  AS200_18305: peptide ABC transporter ATP-binding protein [K10823]
  AS200_28465: ABC transporter substrate-binding protein [K25287]
  AS200_34380: iron ABC transporter permease [K23186]
  AS200_34385: hypothetical protein [K23187]
  AS200_34390: ABC transporter [K23188; EC 7.2.2.17, 7.2.2.-]
  AS200_30040: ABC transporter substrate-binding protein [K09815]
  AS200_30030: ABC transporter [K09816]
  AS200_30035: ABC transporter [K09817; EC 7.2.2.20]
  AS200_26590: cobalt ABC transporter permease [K02007]
  AS200_26585: cobalt ABC transporter permease [K02008]
  AS200_26580: cobalt ABC transporter ATP-binding protein [K02006]
  AS200_29285: biotin biosynthesis protein BioY [K03523]
  AS200_30965: cobalt ABC transporter permease [K16785]
  AS200_09020: ABC transporter [K09692]
  AS200_27465: ABC transporter [K09692]
  AS200_09015: teichoic acid ABC transporter ATP-binding protein [K09693; EC 7.5.2.4]
  AS200_27460: teichoic acid ABC transporter ATP-binding protein [K09693; EC 7.5.2.4]
  AS200_04985: ABC transporter permease [K09813]
  AS200_04980: ABC transporter ATP-binding protein [K09814; EC 7.6.2.-]
  AS200_31545: ABC transporter [K18233]
  AS200_31550: ABC transporter [K18232]
  AS200_27570: cell division protein FtsX [K09811]
  AS200_27565: cell division ATP-binding protein FtsE [K09812]
  AS200_30245: multidrug ABC transporter ATP-binding protein [K18887]
  AS200_30240: multidrug ABC transporter ATP-binding protein [K18888]
  AS200_23715: ABC transporter [K16014]

The pathway described above: ABC transporters - Streptomyces sp. CdTB01
KEGG pathway scx02010
Class: Environmental Information Processing > Membrane transport
